One subsystem of output_orthofinder_from_HS (PaulineGHG/aucomana), a genome-scale metabolic model of an organism or community that the file does not name: 4 reactions and 4 genes.

1. UDP-glucuronic acid decarboxylase/UDP-4-amino-4-deoxy-L-arabinose formyltransferase
   UDP-4-amino-4-deoxy-β-L-arabinopyranose + an N10-formyltetrahydrofolate -> UDP-4-deoxy-4-formamido-β-L-arabinopyranose + a tetrahydrofolate + H+  (cytosol)
   Genes: LF82_0136

2. undecaprenyl-phosphate 4-deoxy-4-formamido-L-arabinose transferase
   UDP-4-deoxy-4-formamido-β-L-arabinopyranose + di-trans,octa-cis-undecaprenyl phosphate -> 4-deoxy-4-formamido-α-L-arabinopyranosyl ditrans,octacis-undecaprenyl phosphate + UDP  (cytosol)
   Genes: LF82_0138

3. UDP-4-amino-4-deoxy-L-arabinose--oxoglutarate aminotransferase
   UDP-4-amino-4-deoxy-β-L-arabinopyranose + 2-oxoglutarate <-> UDP-β-L-threo-pentapyranos-4-ulose + L-glutamate  (cytosol)
   Genes: LF82_0137

4. undecaprenyl phosphate-alpha-4-amino-4-deoxy-L-arabinose arabinosyl transferase
   α-D-Kdo-(2→4)-α-D-Kdo-(2→6)-lipid A (E. coli) + 4-amino-4-deoxy-α-L-arabinopyranosyl ditrans,octacis-undecaprenyl phosphate -> 4'-α-L-Ara4N-α-Kdo-(2→4)-α-Kdo-(2→6)-[P4'-α-L-ara4N]-lipid A + di-trans,octa-cis-undecaprenyl phosphate  (cytosol)
   Genes: LF82_0139

Genes: LF82_0136, LF82_0137, LF82_0139, LF82_0138

Subsystem: polymyxin resistance